Metabolic pathways - Eubacterium siraeum 70/3 (part 4 of 4)
KEGG pathway esu01100
Organism: Eubacterium siraeum 70/3 (Prokaryotes > Bacteria > Clostridia > unclassified Oscillospiraceae)
Genes are placed on KEGG's reference pathway by orthology. The organism may not use every step.

[Further reactions]
* UDP-N-acetylmuramoyl-L-alanyl-D-glutamyl-6-carboxy-L-lysyl-D-alanyl-D-alanine <=> Undecaprenyl-diphospho-N-acetylmuramoyl-L-alanyl-D-glutamyl-meso-2,6-diaminopimeloyl-D-alanyl-D-alanine. UDP-N-acetylmuramoyl-L-alanyl-D-glutamyl-6-carboxy-L-lysyl-D-alanyl-D-alanine + di-trans,poly-cis-Undecaprenyl phosphate <=> UMP + Undecaprenyl-diphospho-N-acetylmuramoyl-L-alanyl-D-glutamyl-meso-2,6-diaminopimeloyl-D-alanyl-D-alanine (R05630, EC 2.7.8.13). Catalysed by phospho-N-acetylmuramoyl-pentapeptide-transferase: EUS_06150.
* Undecaprenyl-diphospho-N-acetylmuramoyl-L-alanyl-D-glutamyl-meso-2,6-diaminopimeloyl-D-alanyl-D-alanine <=> Undecaprenyl-diphospho-N-acetylmuramoyl-(N-acetylglucosamine)-L-alanyl-D-glutamyl-meso-2,6-diaminopimeloyl-D-alanyl-D-alanine. Undecaprenyl-diphospho-N-acetylmuramoyl-L-alanyl-D-glutamyl-meso-2,6-diaminopimeloyl-D-alanyl-D-alanine + UDP-N-acetyl-alpha-D-glucosamine <=> Undecaprenyl-diphospho-N-acetylmuramoyl-(N-acetylglucosamine)-L-alanyl-D-glutamyl-meso-2,6-diaminopimeloyl-D-alanyl-D-alanine + UDP (R05032, EC 2.4.1.227). Catalysed by UDP-N-acetylglucosamine--N-acetylmuramyl-(pentapeptide) pyrophosphoryl-undecaprenol N-acetylglucosamine transferase: EUS_06170.
* Cellobiose <=> D-Glucose. Cellobiose + H2O <=> 2 D-Glucose (R00306, EC 3.2.1.21). Catalysed by beta-glucosidase: EUS_03940, EUS_04380, EUS_09380.
* Cellobiose <=> D-Glucose 1-phosphate. Cellobiose + Orthophosphate <=> D-Glucose 1-phosphate + D-Glucose (R00952, EC 2.4.1.20). Catalysed by cellobiose phosphorylase: EUS_19830.
* Cellulose <=> Cellodextrin. Cellulose + H2O <=> Cellulose + Cellodextrin (R11307, EC 3.2.1.4). Catalysed by endoglucanase: EUS_00270, EUS_04280, EUS_07010, EUS_07020, EUS_07800, EUS_08060, EUS_16610, EUS_17890, EUS_18130, EUS_28120.
* Cellodextrin <=> Cellobiose. Cellodextrin + (n-2) H2O <=> (n-2) D-Glucose + Cellobiose (R02887, EC 3.2.1.21). Catalysed by beta-glucosidase: EUS_03940, EUS_04380, EUS_09380.
* Cellodextrin <=> Cellobiose (R11308, EC 3.2.1.4). Catalysed by endoglucanase: EUS_00270, EUS_04280, EUS_07010, EUS_07020, EUS_07800, EUS_08060, EUS_16610, EUS_17890, EUS_18130, EUS_28120.
* beta-D-Glucoside <=> D-Glucose. beta-D-Glucoside + H2O <=> D-Glucose + ROH (R03527, EC 3.2.1.21). Catalysed by beta-glucosidase: EUS_03940, EUS_04380, EUS_09380.
* L-Xylulose <=> L-Xylulose 1-phosphate. ATP + L-Xylulose <=> ADP + L-Xylulose 1-phosphate (R01902, EC 2.7.1.5). Catalysed by rhamnulokinase: EUS_08530.
* Phenylacetyl-CoA <=> Phenylacetic acid. Phenylacetyl-CoA + H2O <=> Phenylacetic acid + CoA (R09840, EC 3.1.2.-). Catalysed by acyl-CoA thioesterase: EUS_24300.
* Nicotinate D-ribonucleotide <=> Nicotinate. Nicotinate D-ribonucleotide + Diphosphate + ADP + Orthophosphate <=> Nicotinate + 5-Phospho-alpha-D-ribose 1-diphosphate + ATP + H2O + H+ (R01724, EC 6.3.4.21). Catalysed by nicotinate phosphoribosyltransferase: EUS_10990.
* Nicotinate D-ribonucleotide <=> Deamino-NAD+. Deamino-NAD+ + H2O <=> AMP + Nicotinate D-ribonucleotide (R03004, EC 3.6.1.22). Catalysed by NAD+ diphosphatase: EUS_15080.
* Nicotinate D-ribonucleoside <=> Nicotinate. Nicotinate D-ribonucleoside + Orthophosphate <=> Nicotinate + alpha-D-Ribose 1-phosphate + H+ (R02295, EC 2.4.2.1). Catalysed by purine-nucleoside phosphorylase: EUS_22960.
* NAD+ <=> NADP+. ATP + NAD+ <=> ADP + NADP+ (R00104, EC 2.7.1.23). Catalysed by NAD+ kinase: EUS_15260.
* NAD+ <=> Nicotinamide. NAD+ + Histone N6-acetyl-L-lysine + H2O <=> Nicotinamide + Histone-L-lysine + O-Acetyl-ADP-ribose + H+ (R10633, EC 2.3.1.286). Catalysed by NAD-dependent protein deacetylase/lipoamidase: EUS_09440.
* NAD+ <=> Nicotinamide. NAD+ + Protein N6-acetyl-L-lysine + H2O <=> Nicotinamide + Protein lysine + O-Acetyl-ADP-ribose + H+ (R10634, EC 2.3.1.286). Catalysed by NAD-dependent protein deacetylase/lipoamidase: EUS_09440.
* dGDP <=> dGTP. dGTP + Pyruvate <=> dGDP + Phosphoenolpyruvate (R01858, EC 2.7.1.40). Catalysed by pyruvate kinase: EUS_25920.
* dGDP <=> dGMP. ATP + dGMP <=> ADP + dGDP (R02090, EC 2.7.4.8). Catalysed by guanylate kinase: EUS_09620.
* dCDP <=> dCMP. ATP + dCMP <=> ADP + dCDP (R01665, EC 2.7.4.25). Catalysed by CMP/dCMP kinase: EUS_23000.
* 1,4-beta-D-Mannan <=> D-Mannose. 1,4-beta-D-Mannan + (n-1) H2O <=> n D-Mannose (R01332, EC 3.2.1.78). Catalysed by mannan endo-1,4-beta-mannosidase: EUS_02090, EUS_07490, EUS_11000, EUS_12390, EUS_14880, EUS_21570; mannan endo-1,4-beta-mannosidase: EUS_25310.
* L-Alanine <=> D-Alanine (R00401, EC 5.1.1.1). Catalysed by alanine racemase: EUS_13490.
* Indole <=> L-Tryptophan. L-Serine + Indole <=> L-Tryptophan + H2O (R00674, EC 4.2.1.20). Catalysed by tryptophan synthase beta chain: EUS_26390.
* Pyridoxamine phosphate <=> Pyridoxamine. ATP + Pyridoxamine <=> ADP + Pyridoxamine phosphate (R02493, EC 2.7.1.35). Catalysed by pyridoxine kinase: EUS_06650.
* O-Phospho-L-serine <=> L-Cysteine. O-Phospho-L-serine + Hydrogen sulfide <=> L-Cysteine + Orthophosphate (R07274, EC 2.5.1.47). Catalysed by cysteine synthase: EUS_26760.
* dTTP <=> dTMP. dTTP + H2O <=> dTMP + Diphosphate (R11323, EC 3.6.1.-). Catalysed by nucleoside triphosphate pyrophosphatase: EUS_11570.
* Biotin <=> Biotinyl-5'-AMP. ATP + Biotin <=> Diphosphate + Biotinyl-5'-AMP (R01074, EC 6.3.4.15). Catalysed by BirA family transcriptional regulator, biotin operon repressor / biotin---[acetyl-CoA-carboxylase] ligase: EUS_07430, EUS_15600.
* Biotinyl-5'-AMP <=> Holo-[carboxylase]. Biotinyl-5'-AMP + Apo-[carboxylase] <=> AMP + Holo-[carboxylase] (R05145, EC 6.3.4.15). Catalysed by BirA family transcriptional regulator, biotin operon repressor / biotin---[acetyl-CoA-carboxylase] ligase: EUS_07430, EUS_15600.
* Starch <=> Dextrin. Starch <=> Dextrin + Maltose (R02112, EC 3.2.1.1, 3.2.1.133). Catalysed by alpha-amylase: EUS_04850; cyclomaltodextrinase / maltogenic alpha-amylase / neopullulanase: EUS_11340, EUS_22330; maltose alpha-D-glucosyltransferase / alpha-amylase: EUS_15660.
* Cyclomaltodextrin <=> Maltodextrin. Cyclomaltodextrin + H2O <=> Maltodextrin (R03122, EC 3.2.1.54). Catalysed by cyclomaltodextrinase / maltogenic alpha-amylase / neopullulanase: EUS_11340, EUS_22330.
* Maltodextrin <=> Maltose. Maltodextrin + H2O <=> Maltose (R11262, EC 3.2.1.1, 3.2.1.133). Catalysed by alpha-amylase: EUS_04850; cyclomaltodextrinase / maltogenic alpha-amylase / neopullulanase: EUS_11340, EUS_22330; maltose alpha-D-glucosyltransferase / alpha-amylase: EUS_15660.
* Maltose <=> alpha,alpha-Trehalose (R01557, EC 5.4.99.16). Catalysed by maltose alpha-D-glucosyltransferase / alpha-amylase: EUS_15660.
* Maltose <=> D-Glucose. Amylose + n D-Glucose <=> n Maltose (R05196, EC 2.4.1.25). Catalysed by 4-alpha-glucanotransferase: EUS_04780, EUS_22510.
* S-Adenosyl-L-homocysteine <=> S-Inosyl-L-homocysteine. S-Adenosyl-L-homocysteine + H2O <=> S-Inosyl-L-homocysteine + Ammonia (R00193, EC 3.5.4.28). Catalysed by 5-methylthioadenosine/S-adenosylhomocysteine deaminase: EUS_05450.
* Tetrahydrobiopterin <=> 7,8-Dihydrobiopterin. Tetrahydrobiopterin + NADP+ <=> 7,8-Dihydrobiopterin + NADPH + H+ (R11765, EC 1.5.1.3). Catalysed by dihydrofolate reductase: EUS_06090.
* Naringenin <=> Naringenin 7-O-beta-D-glucoside. Naringenin 7-O-beta-D-glucoside + H2O <=> Naringenin + beta-D-Glucose (R13081, EC 3.2.1.21). Catalysed by beta-glucosidase: EUS_03940, EUS_04380, EUS_09380.
* (S)-4-Hydroxymandelonitrile <=> Dhurrin. Dhurrin + H2O <=> (S)-4-Hydroxymandelonitrile + beta-D-Glucose (R10035, EC 3.2.1.21). Catalysed by beta-glucosidase: EUS_03940, EUS_04380, EUS_09380.
* Sphingosine <=> Psychosine. Psychosine + H2O <=> D-Galactose + Sphingosine (R13179, EC 3.2.1.46). Catalysed by galactosylceramidase: EUS_13590.
* N-Acylsphingosine <=> Galactosylceramide. Galactosylceramide + H2O <=> D-Galactose + N-Acylsphingosine (R03617, EC 3.2.1.46). Catalysed by galactosylceramidase: EUS_13590.
* Propanoate <=> Propanoyl-CoA. ATP + Propanoate + CoA <=> AMP + Diphosphate + Propanoyl-CoA (R00925, EC 6.2.1.1). Catalysed by acetyl-CoA synthetase: EUS_16190.
* Propanoate <=> Propanoyl phosphate. ATP + Propanoate <=> ADP + Propanoyl phosphate (R01353, EC 2.7.2.1). Catalysed by acetate kinase: EUS_23320.
* D-Tagatose 6-phosphate <=> D-Tagatose 1,6-bisphosphate. D-Tagatose 6-phosphate + ATP <=> D-Tagatose 1,6-bisphosphate + ADP (R03236, EC 2.7.1.11). Catalysed by 6-phosphofructokinase 1: EUS_19180; ATP-dependent phosphofructokinase / diphosphate-dependent phosphofructokinase: EUS_13930, EUS_26270.
* D-Tagatose 6-phosphate <=> D-Tagatose 1,6-bisphosphate. CTP + D-Tagatose 6-phosphate <=> CDP + D-Tagatose 1,6-bisphosphate (R03237, EC 2.7.1.11). Catalysed by 6-phosphofructokinase 1: EUS_19180.
* D-Tagatose 6-phosphate <=> D-Tagatose 1,6-bisphosphate. UTP + D-Tagatose 6-phosphate <=> UDP + D-Tagatose 1,6-bisphosphate (R03238, EC 2.7.1.11). Catalysed by 6-phosphofructokinase 1: EUS_19180.
* D-Tagatose 6-phosphate <=> D-Tagatose 1,6-bisphosphate. ITP + D-Tagatose 6-phosphate <=> IDP + D-Tagatose 1,6-bisphosphate (R03239, EC 2.7.1.11). Catalysed by 6-phosphofructokinase 1: EUS_19180.
* Glycerone <=> Glycerol. Glycerol + NAD+ <=> Glycerone + NADH + H+ (R01034, EC 1.1.1.6). Catalysed by glycerol dehydrogenase: EUS_19560.
* N-Carbamoylputrescine <=> Putrescine. N-Carbamoylputrescine + H2O <=> Putrescine + CO2 + Ammonia (R01152, EC 3.5.1.53). Catalysed by N-carbamoylputrescine amidase: EUS_23220.
* N1-[(S)-3-amino-3-carboxypropyl]agmatine <=> N1-(3-Aminopropyl)agmatine. N1-[(S)-3-amino-3-carboxypropyl]agmatine <=> N1-(3-Aminopropyl)agmatine + CO2 (R13284, EC 4.1.1.127). Catalysed by carboxyaminopropylagmatine decarboxylase: EUS_21810.
* 3,4-Dihydroxymandelaldehyde <=> 3,4-Dihydroxyphenylethyleneglycol. 3,4-Dihydroxyphenylethyleneglycol + NAD+ <=> 3,4-Dihydroxymandelaldehyde + NADH + H+ (R04880, EC 1.1.1.1). Catalysed by acetaldehyde dehydrogenase / alcohol dehydrogenase: EUS_24510.
* 3'-Phosphoadenylyl sulfate <=> Adenylyl sulfate. 3'-Phosphoadenylyl sulfate + H2O <=> Adenylyl sulfate + Orthophosphate (R00508, EC 3.1.3.7). Catalysed by bifunctional oligoribonuclease and PAP phosphatase NrnA: EUS_22690.
* UDP-L-arabinose <=> UDP-L-arabinofuranose (R09009, EC 5.4.99.9). Catalysed by UDP-galactopyranose mutase: EUS_16920, EUS_22460.
* Arabinan <=> L-Arabinose. Arabinan + H2O <=> Arabinan + L-Arabinose (R01762, EC 3.2.1.55). Catalysed by arabinoxylan arabinofuranohydrolase: EUS_17870, EUS_17880, EUS_19530.
* Lactose <=> alpha-D-Glucose + D-Galactose. Lactose + H2O <=> alpha-D-Glucose + D-Galactose (R01678, EC 3.2.1.23). Catalysed by beta-galactosidase: EUS_18850.
* Raffinose <=> Sucrose. Raffinose + H2O <=> D-Galactose + Sucrose (R01103, EC 3.2.1.22). Catalysed by alpha-galactosidase: EUS_15060, EUS_25050, EUS_25330.
* Melibiose <=> D-Glucose. Melibiose + H2O <=> D-Galactose + D-Glucose (R01101, EC 3.2.1.22). Catalysed by alpha-galactosidase: EUS_15060, EUS_25050, EUS_25330.
* D-Gal alpha 1->6D-Gal alpha 1->6D-Glucose <=> D-Galactose. D-Gal alpha 1->6D-Gal alpha 1->6D-Glucose + H2O <=> D-Galactose + Melibiose (R05549, EC 3.2.1.22). Catalysed by alpha-galactosidase: EUS_15060, EUS_25050, EUS_25330.
* Raffinose <=> Stachyose. Stachyose + H2O <=> Raffinose + D-Galactose (R03634, EC 3.2.1.22). Catalysed by alpha-galactosidase: EUS_15060, EUS_25050, EUS_25330.
* sn-Glycerol 3-phosphate <=> Glycerol. ATP + Glycerol <=> ADP + sn-Glycerol 3-phosphate (R00847, EC 2.7.1.30). Catalysed by glycerol kinase: EUS_01010.
* sn-Glycerol 3-phosphate <=> 1-Acyl-sn-glycerol 3-phosphate. Acyl phosphate + sn-Glycerol 3-phosphate <=> 1-Acyl-sn-glycerol 3-phosphate + Orthophosphate (R12241, EC 2.3.1.275). Catalysed by acyl phosphate:glycerol-3-phosphate acyltransferase: EUS_05970, EUS_07670.
* 1,2-Diacyl-sn-glycerol <=> 1,2-Diacyl-3-alpha-D-glucosyl-sn-glycerol. UDP-glucose + 1,2-Diacyl-sn-glycerol <=> UDP + 1,2-Diacyl-3-alpha-D-glucosyl-sn-glycerol (R10850, EC 2.4.1.337). Catalysed by 1,2-diacylglycerol 3-alpha-glucosyltransferase: EUS_12930.
* 1,2-Diacyl-3-alpha-D-glucosyl-sn-glycerol <=> alpha-Kojibiosyldiacylglycerol. UDP-glucose + 1,2-Diacyl-3-alpha-D-glucosyl-sn-glycerol <=> UDP + alpha-Kojibiosyldiacylglycerol (R05164, EC 2.4.1.208). Catalysed by 1,2-diacylglycerol-3-alpha-glucose alpha-1,2-glucosyltransferase: EUS_01310.
* Ethylene glycol <=> Glycolaldehyde. Ethylene glycol + NAD+ <=> Glycolaldehyde + NADH + H+ (R01781, EC 1.1.1.77). Catalysed by lactaldehyde reductase: EUS_08500.
* Lactosylceramide <=> Globotriaosylceramide. H2O + Globotriaosylceramide <=> D-Galactose + Lactosylceramide (R05961, EC 3.2.1.22). Catalysed by alpha-galactosidase: EUS_15060, EUS_25050, EUS_25330.
* CDP-diacylglycerol <=> Phosphatidylglycerophosphate. CDP-diacylglycerol + sn-Glycerol 3-phosphate <=> CMP + Phosphatidylglycerophosphate (R01801, EC 2.7.8.5). Catalysed by CDP-diacylglycerol---glycerol-3-phosphate 3-phosphatidyltransferase: EUS_25230.
* Phosphatidylglycerophosphate <=> Phosphatidylglycerol. Phosphatidylglycerophosphate + H2O <=> Phosphatidylglycerol + Orthophosphate (R02029, EC 3.1.3.27). Catalysed by phosphatidylglycerophosphatase: EUS_05930.
* CDP-diacylglycerol + Phosphatidylglycerol <=> Cardiolipin. Phosphatidylglycerol + CDP-diacylglycerol <=> Cardiolipin + CMP (R02030, EC 2.7.8.41). Catalysed by cardiolipin synthase (CMP-forming): EUS_21300.
* D-Glucose 6-phosphate <=> D-Glucose. ATP + D-Glucose <=> ADP + D-Glucose 6-phosphate (R00299, EC 2.7.1.2). Catalysed by glucokinase: EUS_13730, EUS_19230.
* D-Glucose 6-phosphate <=> D-Fructose 6-phosphate (R00771, EC 5.3.1.9). Catalysed by glucose-6-phosphate isomerase: EUS_07590.
* Lactosylceramide <=> Glucosylceramide. Lactosylceramide + H2O <=> Glucosylceramide + D-Galactose (R03355, EC 3.2.1.23). Catalysed by beta-galactosidase: EUS_18850.
* L-Fucose <=> L-Fuculose (R03163, EC 5.3.1.25, 5.3.1.3). Catalysed by L-fucose/D-arabinose isomerase: EUS_08540.
* L-Fuculose 1-phosphate <=> Glycerone phosphate. L-Fuculose 1-phosphate <=> Glycerone phosphate + (S)-Lactaldehyde (R02262, EC 4.1.2.17). Catalysed by L-fuculose-phosphate aldolase: EUS_08510.
* L-Asparagine <=> L-Aspartate. L-Asparagine + H2O <=> L-Aspartate + Ammonia (R00485, EC 3.5.1.1). Catalysed by L-asparaginase: EUS_24720.
* L-Asparagine <=> L-Aspartate. ATP + L-Aspartate + L-Glutamine + H2O <=> AMP + Diphosphate + L-Asparagine + L-Glutamate (R00578, EC 6.3.5.4). Catalysed by asparagine synthase (glutamine-hydrolysing): EUS_20360.
* Ethanol <=> Acetaldehyde. Ethanol + NAD+ <=> Acetaldehyde + NADH + H+ (R00754, EC 1.1.1.1). Catalysed by acetaldehyde dehydrogenase / alcohol dehydrogenase: EUS_24510.
* ADP-ribose <=> D-Ribose 5-phosphate. ADP-ribose + H2O <=> AMP + D-Ribose 5-phosphate (R01054, EC 3.6.1.13, 3.6.1.-). Catalysed by ADP-ribose diphosphatase: EUS_07240.
* Butanal <=> Butanoyl-CoA. Butanal + CoA + NAD+ <=> Butanoyl-CoA + NADH + H+ (R01172, EC 1.2.1.10). Catalysed by acetaldehyde dehydrogenase / alcohol dehydrogenase: EUS_24510.
* O-Acetyl-L-homoserine <=> L-Homocysteine. O-Acetyl-L-homoserine + Hydrogen sulfide <=> L-Homocysteine + Acetate (R01287, EC 2.5.1.49). Catalysed by O-acetylhomoserine (thiol)-lyase: EUS_26030.
* 1,4-beta-D-Xylan <=> D-Xylose. D-Xylose + 1,4-beta-D-Xylan <=> 1,4-beta-D-Xylan + H2O (R01433, EC 3.2.1.37). Catalysed by xylan 1,4-beta-xylosidase: EUS_19770.
* (R)-S-Lactoylglutathione <=> (R)-Lactate. (R)-S-Lactoylglutathione + H2O <=> Glutathione + (R)-Lactate (R01736, EC 3.1.2.6). Catalysed by hydroxyacylglutathione hydrolase: EUS_15000.
* O-Acetyl-L-homoserine <=> L-Homoserine. Acetyl-CoA + L-Homoserine <=> CoA + O-Acetyl-L-homoserine (R01776, EC 2.3.1.31). Catalysed by homoserine O-succinyltransferase/O-acetyltransferase: EUS_11360.
* O-Acetyl-L-homoserine <=> L-Homocysteine. O-Acetyl-L-homoserine + Thiosulfate + Thioredoxin + H+ <=> L-Homocysteine + Sulfite + Thioredoxin disulfide + Acetate (R02026). Catalysed by O-acetylhomoserine (thiol)-lyase: EUS_26030.
* Propane-1,2-diol <=> (S)-Lactaldehyde. Propane-1,2-diol + NAD+ <=> (S)-Lactaldehyde + NADH + H+ (R02257, EC 1.1.1.77). Catalysed by lactaldehyde reductase: EUS_08500.
* (S)-Lactaldehyde <=> Methylglyoxal. (S)-Lactaldehyde + NAD+ <=> Methylglyoxal + NADH + H+ (R10715, EC 1.1.1.6). Catalysed by glycerol dehydrogenase: EUS_19560.
* Nicotinamide-beta-riboside <=> Nicotinamide. Nicotinamide-beta-riboside + Orthophosphate <=> Nicotinamide + alpha-D-Ribose 1-phosphate (R02294, EC 2.4.2.1). Catalysed by purine-nucleoside phosphorylase: EUS_22960.
* Nicotinamide D-ribonucleotide <=> NAD+. NAD+ + H2O <=> AMP + Nicotinamide D-ribonucleotide (R00103, EC 3.6.1.22). Catalysed by NAD+ diphosphatase: EUS_15080.
* Nicotinamide D-ribonucleotide <=> NAD+. ATP + Nicotinamide D-ribonucleotide <=> Diphosphate + NAD+ (R00137, EC 2.7.7.18). Catalysed by nicotinate-nucleotide adenylyltransferase: EUS_05890.
* Nicotinamide D-ribonucleotide <=> Nicotinate D-ribonucleotide. Nicotinamide D-ribonucleotide + H2O <=> Nicotinate D-ribonucleotide + Ammonia (R02322, EC 3.5.1.42). Catalysed by nicotinamide-nucleotide amidase: EUS_00470.
* L-Rhamnulose <=> L-Rhamnulose 1-phosphate. ATP + L-Rhamnulose <=> ADP + L-Rhamnulose 1-phosphate (R03014, EC 2.7.1.5). Catalysed by rhamnulokinase: EUS_08530.
* Deoxyuridine <=> Uracil. Deoxyuridine + Orthophosphate <=> Uracil + 2-Deoxy-D-ribose 1-phosphate (R02484, EC 2.4.2.3, 2.4.2.1). Catalysed by uridine phosphorylase: EUS_16580; purine-nucleoside phosphorylase: EUS_22960.
* beta-D-Fructose 6-phosphate <=> alpha-D-Glucose 6-phosphate. alpha-D-Glucose 6-phosphate <=> beta-D-Fructose 6-phosphate (R02740, EC 5.3.1.9). Catalysed by glucose-6-phosphate isomerase: EUS_07590.
* 3-Oxoacyl-[acyl-carrier protein] <=> (3R)-3-Hydroxyacyl-[acyl-carrier protein]. (3R)-3-Hydroxyacyl-[acyl-carrier protein] + NADP+ <=> 3-Oxoacyl-[acyl-carrier protein] + NADPH + H+ (R02767, EC 1.1.1.100). Catalysed by 3-oxoacyl-[acyl-carrier protein] reductase: EUS_12550, EUS_26520.
* (3R)-3-Hydroxyacyl-[acyl-carrier protein] <=> trans-2,3-Dehydroacyl-[acyl-carrier protein]. (3R)-3-Hydroxyacyl-[acyl-carrier protein] <=> trans-2,3-Dehydroacyl-[acyl-carrier protein] + H2O (R10208, EC 4.2.1.59). Catalysed by 3-hydroxyacyl-[acyl-carrier-protein] dehydratase: EUS_26550.
* UDP-N-acetylmuramoyl-L-alanyl-gamma-D-glutamyl-L-lysine <=> UDPMurNAc(oyl-L-Ala-D-gamma-Glu-L-Lys-D-Ala-D-Ala). ATP + UDP-N-acetylmuramoyl-L-alanyl-gamma-D-glutamyl-L-lysine + D-Alanyl-D-alanine <=> ADP + Orthophosphate + UDPMurNAc(oyl-L-Ala-D-gamma-Glu-L-Lys-D-Ala-D-Ala) (R04573, EC 6.3.2.10). Catalysed by UDP-N-acetylmuramoyl-tripeptide--D-alanyl-D-alanine ligase: EUS_04920.
* UDPMurNAc(oyl-L-Ala-D-gamma-Glu-L-Lys-D-Ala-D-Ala) <=> MurAc(oyl-L-Ala-D-gamma-Glu-L-Lys-D-Ala-D-Ala)-diphospho-undecaprenol. UDPMurNAc(oyl-L-Ala-D-gamma-Glu-L-Lys-D-Ala-D-Ala) + di-trans,poly-cis-Undecaprenyl phosphate <=> UMP + MurAc(oyl-L-Ala-D-gamma-Glu-L-Lys-D-Ala-D-Ala)-diphospho-undecaprenol (R05629, EC 2.7.8.13). Catalysed by phospho-N-acetylmuramoyl-pentapeptide-transferase: EUS_06150.
* MurAc(oyl-L-Ala-D-gamma-Glu-L-Lys-D-Ala-D-Ala)-diphospho-undecaprenol <=> Undecaprenyl-diphospho-N-acetylmuramoyl-(N-acetylglucosamine)-L-alanyl-gamma-D-glutamyl-L-lysyl-D-alanyl-D-alanine. MurAc(oyl-L-Ala-D-gamma-Glu-L-Lys-D-Ala-D-Ala)-diphospho-undecaprenol + UDP-N-acetyl-alpha-D-glucosamine <=> Undecaprenyl-diphospho-N-acetylmuramoyl-(N-acetylglucosamine)-L-alanyl-gamma-D-glutamyl-L-lysyl-D-alanyl-D-alanine + UDP (R05662, EC 2.4.1.227). Catalysed by UDP-N-acetylglucosamine--N-acetylmuramyl-(pentapeptide) pyrophosphoryl-undecaprenol N-acetylglucosamine transferase: EUS_06170.
* Undecaprenyl-diphospho-N-acetylmuramoyl-(N-acetylglucosamine)-L-alanyl-gamma-D-glutamyl-L-lysyl-D-alanyl-D-alanine <=> Undecaprenyl-diphospho-N-acetylmuramoyl-(N-acetylglucosamine)-L-alanyl-D-isoglutaminyl-L-lysyl-D-alanyl-D-alanine. ATP + Undecaprenyl-diphospho-N-acetylmuramoyl-(N-acetylglucosamine)-L-alanyl-gamma-D-glutamyl-L-lysyl-D-alanyl-D-alanine + Ammonia <=> ADP + Orthophosphate + Undecaprenyl-diphospho-N-acetylmuramoyl-(N-acetylglucosamine)-L-alanyl-D-isoglutaminyl-L-lysyl-D-alanyl-D-alanine (R05030, EC 6.3.5.13). Catalysed by lipid II isoglutaminyl synthase (glutamine-hydrolysing): EUS_08560; lipid II isoglutaminyl synthase (glutamine-hydrolysing): EUS_08550.
* Pantetheine <=> Pantetheine 4'-phosphate. ATP + Pantetheine <=> ADP + Pantetheine 4'-phosphate (R02971, EC 2.7.1.33). Catalysed by type III pantothenate kinase: EUS_26890.
* UDP-N-acetylmuramoyl-L-alanine <=> UDP-N-acetylmuramate. ATP + UDP-N-acetylmuramate + L-Alanine <=> ADP + Orthophosphate + UDP-N-acetylmuramoyl-L-alanine (R03193, EC 6.3.2.8). Catalysed by UDP-N-acetylmuramate--alanine ligase: EUS_07250.
* 2-Carboxy-2,5-dihydro-5-oxofuran-2-acetate <=> 2-Oxo-2,3-dihydrofuran-5-acetate. 2-Carboxy-2,5-dihydro-5-oxofuran-2-acetate <=> 2-Oxo-2,3-dihydrofuran-5-acetate + CO2 (R03470, EC 4.1.1.44). Catalysed by 4-carboxymuconolactone decarboxylase: EUS_04170.
* Carbamate <=> Carbamoyl phosphate. ATP + Carbamate <=> ADP + Carbamoyl phosphate (R01395, EC 6.3.5.5). Catalysed by carbamoyl-phosphate synthase large subunit: EUS_16540, EUS_19930; carbamoyl-phosphate synthase small subunit: EUS_19940.
* D-Allose 6-phosphate <=> D-Allulose 6-phosphate (R09030, EC 5.3.1.6). Catalysed by ribose 5-phosphate isomerase B: EUS_00390.
* Glutaminyl-tRNA <=> L-Glutamyl-tRNA(Gln). Glutaminyl-tRNA + L-Glutamate + Orthophosphate + ADP <=> L-Glutamyl-tRNA(Gln) + L-Glutamine + ATP + H2O (R03905, EC 6.3.5.7). Catalysed by aspartyl-tRNA(Asn)/glutamyl-tRNA(Gln) amidotransferase subunit A: EUS_24050; aspartyl-tRNA(Asn)/glutamyl-tRNA(Gln) amidotransferase subunit B: EUS_24040; aspartyl-tRNA(Asn)/glutamyl-tRNA(Gln) amidotransferase subunit C: EUS_24060.
* alpha-D-Galactosyl-(1->4)-beta-D-galactosyl-(1->4)-beta-D-glucosyl-(1<->1)-ceramide <=> Lactosylceramide. alpha-D-Galactosyl-(1->4)-beta-D-galactosyl-(1->4)-beta-D-glucosyl-(1<->1)-ceramide + H2O <=> D-Galactose + Lactosylceramide (R03618, EC 3.2.1.22). Catalysed by alpha-galactosidase: EUS_15060, EUS_25050, EUS_25330.
* L-Selenomethionine <=> Selenomethionyl-tRNA(Met). ATP + L-Selenomethionine + tRNA(Met) <=> AMP + Diphosphate + Selenomethionyl-tRNA(Met) (R04773, EC 6.1.1.10). Catalysed by methionyl-tRNA synthetase: EUS_02500.
* trans-3-Chloroallyl aldehyde <=> trans-3-Chloro-2-propene-1-ol. trans-3-Chloro-2-propene-1-ol + NAD+ <=> trans-3-Chloroallyl aldehyde + NADH + H+ (R05233, EC 1.1.1.1). Catalysed by acetaldehyde dehydrogenase / alcohol dehydrogenase: EUS_24510.
* cis-3-Chloroallyl aldehyde <=> cis-3-Chloro-2-propene-1-ol. cis-3-Chloro-2-propene-1-ol + NAD+ <=> cis-3-Chloroallyl aldehyde + NADH + H+ (R05234, EC 1.1.1.1). Catalysed by acetaldehyde dehydrogenase / alcohol dehydrogenase: EUS_24510.
* Linamarin <=> Acetone cyanohydrin. Linamarin + H2O <=> Acetone cyanohydrin + beta-D-Glucose (R10040, EC 3.2.1.21). Catalysed by beta-glucosidase: EUS_03940, EUS_04380, EUS_09380.
* Propane-1,2-diol <=> Hydroxyacetone. Propane-1,2-diol + NAD+ <=> Hydroxyacetone + NADH + H+ (R10717, EC 1.1.1.6). Catalysed by glycerol dehydrogenase: EUS_19560.
* (S)-2-Aminobutanoate <=> 2-Oxobutanoate. (S)-2-Aminobutanoate + 2-Oxoglutarate <=> 2-Oxobutanoate + L-Glutamate (R10991, EC 2.6.1.42). Catalysed by branched-chain amino acid aminotransferase: EUS_00930.
* Acyl-[acyl-carrier protein] <=> Acyl phosphate. Acyl-[acyl-carrier protein] + Orthophosphate <=> Acyl phosphate + Acyl-carrier protein (R12240, EC 2.3.1.274). Catalysed by phosphate acyltransferase: EUS_05800.
* UDP-N-acetylmuramoyl-L-alanine <=> UDP-N-acetyl-alpha-D-muramoyl-L-alanyl-L-glutamate. ATP + UDP-N-acetylmuramoyl-L-alanine + L-Glutamate <=> ADP + Orthophosphate + UDP-N-acetyl-alpha-D-muramoyl-L-alanyl-L-glutamate (R12272, EC 6.3.2.53). Catalysed by UDP-N-acetylmuramoyl-L-alanine---L-glutamate ligase: EUS_07940.
* UDP-N-acetyl-alpha-D-muramoyl-L-alanyl-L-glutamate <=> UDP-N-acetylmuramoyl-L-alanyl-D-glutamate. ATP + UDP-N-acetyl-alpha-D-muramoyl-L-alanyl-L-glutamate + H2O <=> AMP + Diphosphate + UDP-N-acetylmuramoyl-L-alanyl-D-glutamate (R12271, EC 5.1.1.23). Catalysed by UDP-N-acetyl-alpha-D-muramoyl-L-alanyl-L-glutamate epimerase: EUS_07930.
* Daidzin <=> Daidzein. Daidzin + H2O <=> Daidzein + beta-D-Glucose (R13051, EC 3.2.1.21). Catalysed by beta-glucosidase: EUS_03940, EUS_04380, EUS_09380.
* Acyl-[acyl-carrier protein] + Malonyl-[acyl-carrier protein] <=> 3-Oxoacyl-[acyl-carrier protein] + CO2 + Acyl-carrier protein (R02768, EC 2.3.1.179). Catalysed by 3-oxoacyl-[acyl-carrier-protein] synthase II: EUS_26530.

[Other genes on the map]
* EUS_25420: F0F1-type ATP synthase, subunit a [K02108]
* EUS_25440: ATP synthase, F0 subunit b [K02109]
* EUS_25430: ATP synthase F0 subcomplex C subunit [K02110]
* EUS_25460: ATP synthase F1 subcomplex alpha subunit [K02111; EC 7.1.2.2, 7.2.2.1]
* EUS_25490: ATP synthase F1 subcomplex beta subunit [K02112; EC 7.1.2.2, 7.2.2.1]
* EUS_25450: ATP synthase, F1 delta subunit [K02113]
* EUS_25510: ATP synthase, F1 epsilon subunit (delta in mitochondria) [K02114]
* EUS_25480: ATP synthase F1 subcomplex gamma subunit [K02115]
* EUS_15700: Archaeal/vacuolar-type H+-ATPase subunit A [K02117; EC 7.1.2.2, 7.2.2.1]
* EUS_15690: Archaeal/vacuolar-type H+-ATPase subunit B [K02118]
* EUS_15750: Archaeal/vacuolar-type H+-ATPase subunit C [K02119]
* EUS_15680: H(+)-transporting ATP synthase, vacuolar type, subunit D [K02120]
* EUS_15710: Archaeal/vacuolar-type H+-ATPase subunit E [K02121]
* EUS_15720: Archaeal/vacuolar-type H+-ATPase subunit F [K02122]
* EUS_15740: Archaeal/vacuolar-type H+-ATPase subunit I [K02123]
* EUS_15730: ATP synthase subunit C. [K02124]
* EUS_08520: Fucose dissimilation pathway protein FucU [K02431; EC 5.1.3.29]
* EUS_22810: Membrane carboxypeptidase (penicillin-binding protein) [K05366; EC 2.4.99.28, 3.4.16.4]
* EUS_07540: D-alanyl-D-alanine carboxypeptidase [K07258; EC 3.4.16.4]
* EUS_09480: D-alanyl-D-alanine carboxypeptidase [K07258; EC 3.4.16.4]
* EUS_17610: D-alanyl-D-alanine carboxypeptidase [K07258; EC 3.4.16.4]
* EUS_23450: D-alanyl-D-alanine carboxypeptidase [K07258; EC 3.4.16.4]
* EUS_06130: Cell division protein FtsI/penicillin-binding protein 2 [K08384]

[Modules complete in this genome]
* Valine/isoleucine biosynthesis, pyruvate => valine / 2-oxobutanoate => isoleucine (M00019)
* Cysteine biosynthesis, serine => cysteine (M00021)
* Ornithine biosynthesis, glutamate => ornithine (M00028)
* Citrate cycle, first carbon oxidation, oxaloacetate => 2-oxoglutarate (M00010)
* PRPP biosynthesis, ribose-5P => PRPP (M00005)
* NAD biosynthesis, aspartate => quinolinate => NAD (M00115)
* Pentose phosphate pathway, non-oxidative phase, fructose-6P => ribose-5P (M00007)
* Proline biosynthesis, glutamate => proline (M00015)
* UDP-Glc biosynthesis, Glc => UDP-Glc (M00549)
* Isoleucine biosynthesis, threonine => 2-oxobutanoate => isoleucine (M00570)
* F-type ATPase, prokaryotes and chloroplasts (M00157)
* Fatty acid biosynthesis, initiation (M00082)
* Fatty acid biosynthesis, elongation (M00083)
* Pyruvate oxidation, pyruvate => acetyl-CoA (M00307)
* Arginine biosynthesis, ornithine => arginine (M00844)
* Glycogen degradation, glycogen => glucose-6P (M00855)
* Glycogen biosynthesis, glucose-1P => glycogen/starch (M00854)
* Pyridoxal phosphate biosynthesis, R5P + glyceraldehyde-3P + glutamine => pyridoxal-P (M00916)
* Thiamine salvage pathway, HMP/HET => TMP (M00899)
* UDP-Galf biosynthesis, UDP-Glc => UDP-Galf (M01004)

[Related pathways]
* Glycolysis / Gluconeogenesis; Citrate cycle (TCA cycle); Pentose phosphate pathway; Pentose and glucuronate interconversions; Fructose and mannose metabolism; Galactose metabolism; Fatty acid biosynthesis; Oxidative phosphorylation; Arginine biosynthesis; Purine metabolism; Pyrimidine metabolism; Alanine, aspartate and glutamate metabolism; Glycine, serine and threonine metabolism; Monobactam biosynthesis; Cysteine and methionine metabolism; Valine, leucine and isoleucine degradation; Valine, leucine and isoleucine biosynthesis; Lysine biosynthesis; Arginine and proline metabolism; Carbapenem biosynthesis; Histidine metabolism; Tyrosine metabolism; Phenylalanine metabolism; Benzoate degradation; Phenylalanine, tyrosine and tryptophan biosynthesis; Novobiocin biosynthesis; beta-Alanine metabolism; Phosphonate and phosphinate metabolism; Selenocompound metabolism; Cyanoamino acid metabolism; D-Amino acid metabolism; Glutathione metabolism; Starch and sucrose metabolism; Other glycan degradation; Amino sugar and nucleotide sugar metabolism; Streptomycin biosynthesis; O-Antigen nucleotide sugar biosynthesis; Exopolysaccharide biosynthesis; Peptidoglycan biosynthesis; Teichoic acid biosynthesis; Glycerolipid metabolism; Glycerophospholipid metabolism; Sphingolipid metabolism; Pyruvate metabolism; Chloroalkane and chloroalkene degradation; Naphthalene degradation; Glyoxylate and dicarboxylate metabolism; Propanoate metabolism; Butanoate metabolism; C5-Branched dibasic acid metabolism; One carbon pool by folate; Methane metabolism; Carbon fixation by Calvin cycle; Other carbon fixation pathways; Thiamine metabolism; Riboflavin metabolism; Vitamin B6 metabolism; Nicotinate and nicotinamide metabolism; Pantothenate and CoA biosynthesis; Biotin metabolism; Folate biosynthesis; Porphyrin metabolism; Terpenoid backbone biosynthesis; Nitrogen metabolism; Sulfur metabolism; Degradation of flavonoids; Biosynthesis of various plant secondary metabolites
